Generated by homology with MetaCyc database (JunGeng/Microbiota-D3): reductive acetyl coenzyme A pathway I (homoacetogenic bacteria)
Organism: Limosilactobacillus vaginalis DSM 5837 = ATCC 49540
4 reactions and 3 genes.

1. formate--tetrahydrofolate ligase;formate:tetrahydrofolate ligase;formyltetrahydrofolate synthetase;formate:tetrahydropteroylpolyglutamate ligase;formate-tetrahydrofolate ligase, EC 6.3.4.3
   ATP + formate + H4PteGlun ⇌ ADP + FORMYL-THF-GLU-N + phosphate  (system)
   Genes: WP_003717516.1

2. methenyl tetrahydrofolate cyclohydrolase;methenyltetrahydrofolate cyclohydrolase;5,10-methenyltetrahydrofolate 5-hydrolase (decyclizing);5,10-methenyl-tetrahydropteroyl-[gamma-Glu] 5-hydrolase (decyclizing), EC 3.5.4.9
   5-10-METHENYL-THF-GLU-N + H2O ⇌ FORMYL-THF-GLU-N + H+  (system)
   Genes: folD

3. 5,10-methylenetetrahydrofolate reductase;methylene tetrahydrofolate reductase, EC 1.5.1.20
   (-)CH2H4folate + NADH + H+ → 5-METHYL-THF-GLU-N + NAD+  (system)
   Genes: metF

4. NADP-dependent methylene tetrahydrofolate dehydrogenase;NADP+-dependent methylenetetrahydrofolate dehydrogenase;NADP-dependent methylenetetrahydrofolate dehydrogenase;5,10-methylenetetrahydrofolate:NADP+ oxidoreductase, EC 1.5.1.5
   (-)CH2H4folate + NADP+ ⇌ 5-10-METHENYL-THF-GLU-N + NADPH  (system)
   Genes: folD

Genes: WP_003717516.1, metF, folD